A KEGG organism pathway
Organism: Clostridium botulinum A ATCC 19397 (Prokaryotes > Bacteria > Clostridia > Clostridium)
The steps and any description are KEGG's general ones. This genome's genes are matched to them by orthology.

Reaction sequence 1
(1) Uroporphyrinogen III => Precorrin 2. 2 S-Adenosyl-L-methionine + Uroporphyrinogen III <=> 2 S-Adenosyl-L-homocysteine + Precorrin 2 (R03194, EC 2.1.1.107). Catalysed by uroporphyrinogen III methyltransferase / synthase: cobA_hemD (CLB_0962).
(2) Precorrin 2 => Sirohydrochlorin. Precorrin 2 + NAD+ <=> Sirohydrochlorin + NADH + H+ (R03947, EC 1.3.1.76). Catalysed by precorrin-2 dehydrogenase: CLB_0960.
(3) Sirohydrochlorin => Cobalt-sirohydrochlorin. Sirohydrochlorin + Cobalt ion <=> Cobalt-sirohydrochlorin + 2 H+ (R05807, EC 4.99.1.3). Catalysed by sirohydrochlorin cobaltochelatase: cbiK (CLB_0994).
(4) Cobalt-sirohydrochlorin => Cobalt-factor III. Cobalt-sirohydrochlorin + S-Adenosyl-L-methionine <=> Cobalt-factor III + S-Adenosyl-L-homocysteine (R05808, EC 2.1.1.151). Catalysed by precorrin-2/cobalt-factor-2 C20-methyltransferase: cobI (CLB_0988).
(5) Cobalt-factor III => Cobalt-precorrin 4. S-Adenosyl-L-methionine + Cobalt-factor III + Reduced acceptor <=> S-Adenosyl-L-homocysteine + Cobalt-precorrin 4 + Acceptor (R11580, EC 2.1.1.272). Catalysed by precorrin-3B C17-methyltransferase / cobalt-factor III methyltransferase: cobJ (CLB_0991).
(6) Cobalt-precorrin 4 => Cobalt-precorrin 5A. Cobalt-precorrin 4 + S-Adenosyl-L-methionine <=> Cobalt-precorrin 5A + S-Adenosyl-L-homocysteine (R05810, EC 2.1.1.271). Catalysed by precorrin-4/cobalt-precorrin-4 C11-methyltransferase: cobM (CLB_0989).
(7) Cobalt-precorrin 5A => Cobalt-precorrin 5B. Cobalt-precorrin 5A + H2O <=> Cobalt-precorrin 5B + Acetaldehyde (R07772, EC 3.7.1.12). Catalysed by cobalt-precorrin 5A hydrolase: cbiG (CLB_0990).
(8) Cobalt-precorrin 5B => Cobalt-precorrin 6. Cobalt-precorrin 5B + S-Adenosyl-L-methionine <=> Cobalt-precorrin 6 + S-Adenosyl-L-homocysteine (R07773, EC 2.1.1.195). Catalysed by cobalt-precorrin-5B (C1)-methyltransferase: cbiD (CLB_0977).
(9) Cobalt-precorrin 6 => Cobalt-dihydro-precorrin 6. Cobalt-precorrin 6 + NADH + H+ <=> Cobalt-dihydro-precorrin 6 + NAD+ (R05812, EC 1.3.1.106). Catalysed by precorrin-6A/cobalt-precorrin-6A reductase: cobK (CLB_0992).
(10) Cobalt-dihydro-precorrin 6 => Cobalt-precorrin 7. Cobalt-dihydro-precorrin 6 + S-Adenosyl-L-methionine <=> Cobalt-precorrin 7 + S-Adenosyl-L-homocysteine + CO2 (R07774, EC 2.1.1.196). Catalysed by cobalt-precorrin-6B (C15)-methyltransferase: cbiT (CLB_0980).
(11) Cobalt-precorrin 7 => Cobalt-precorrin 8. Cobalt-precorrin 7 + S-Adenosyl-L-methionine <=> Cobalt-precorrin 8 + S-Adenosyl-L-homocysteine (R07775, EC 2.1.1.289). Catalysed by cobalt-precorrin-7 (C5)-methyltransferase: cbiE (CLB_0978).
(12) Cobalt-precorrin 8 <=> Cobyrinate (R05814, EC 5.4.99.60). Catalysed by precorrin-8X/cobalt-precorrin-8 methylmutase: cobH (CLB_0966).
(13) Cobyrinate => Cob(II)yrinate a,c diamide. Cobyrinate + 2 L-Glutamine + 2 ATP + 2 H2O <=> Cob(II)yrinate a,c diamide + 2 L-Glutamate + 2 ADP + 2 Orthophosphate (R05815, EC 6.3.5.11). Catalysed by cobyrinic acid a,c-diamide synthase: cobB (CLB_0965).

Reaction sequence 2 (genes listed for only part of it)
(1) Cob(II)yrinate a,c diamide => Adenosyl cobyrinate a,c diamide. 2 ATP + 2 Cob(II)yrinate a,c diamide + [Reduced NADPH---hemoprotein reductase] <=> 2 Triphosphate + 2 Adenosyl cobyrinate a,c diamide + [Oxidized NADPH---hemoprotein reductase] (R12184, EC 2.5.1.17). Catalysed by cob(I)alamin adenosyltransferase: cobO (CLB_0996).
(2) Adenosyl cobyrinate a,c diamide => Adenosyl cobyrinate hexaamide. Adenosyl cobyrinate a,c diamide + 4 L-Glutamine + 4 ATP + 4 H2O <=> Adenosyl cobyrinate hexaamide + 4 L-Glutamate + 4 Orthophosphate + 4 ADP (R05225, EC 6.3.5.10). Catalysed by adenosylcobyric acid synthase: cobQ (CLB_0954).
(3) Adenosyl cobyrinate hexaamide => Adenosyl cobinamide. ATP + Adenosyl cobyrinate hexaamide + (R)-1-Aminopropan-2-ol <=> ADP + Orthophosphate + Adenosyl cobinamide (R07302, EC 6.3.1.10). Catalysed by adenosylcobinamide-phosphate synthase: cobD (CLB_0955).
(4) Adenosyl cobinamide => Adenosyl cobinamide phosphate. Adenosyl cobinamide + ATP <=> Adenosyl cobinamide phosphate + ADP (R05221, EC 2.7.1.156). Catalysed by adenosylcobinamide kinase / adenosylcobinamide-phosphate guanylyltransferase: cobU (CLB_0950). Alternatively: Adenosyl cobinamide + GTP <=> Adenosyl cobinamide phosphate + GDP (R06558, EC 2.7.1.156). Catalysed by adenosylcobinamide kinase / adenosylcobinamide-phosphate guanylyltransferase: cobU.
Alternative to steps 3-4: Adenosyl cobyrinate hexaamide => Adenosyl cobinamide phosphate. Adenosyl cobyrinate hexaamide + D-1-Aminopropan-2-ol O-phosphate + ATP <=> Adenosyl cobinamide phosphate + ADP + Orthophosphate (R06529, EC 6.3.1.10). Catalysed by adenosylcobinamide-phosphate synthase: cobD.
(5) Adenosyl cobinamide phosphate => Adenosine-GDP-cobinamide. Adenosyl cobinamide phosphate + GTP <=> Adenosine-GDP-cobinamide + Diphosphate (R05222, EC 2.7.7.62). Catalysed by adenosylcobinamide kinase / adenosylcobinamide-phosphate guanylyltransferase: cobU.
(6) New starting compound: Dimethylbenzimidazole => N1-(5-Phospho-alpha-D-ribosyl)-5,6-dimethylbenzimidazole. Reaction R04148. No gene is listed for this step.
(7) N1-(5-Phospho-alpha-D-ribosyl)-5,6-dimethylbenzimidazole => alpha-Ribazole. N1-(5-Phospho-alpha-D-ribosyl)-5,6-dimethylbenzimidazole + H2O <=> alpha-Ribazole + Orthophosphate (R04594, EC 3.1.3.73). Catalysed by alpha-ribazole phosphatase: cobC (CLB_0860).
(8) Adenosine-GDP-cobinamide + alpha-Ribazole => Cobamide coenzyme. Cobamide coenzyme + GMP <=> Adenosine-GDP-cobinamide + alpha-Ribazole (R05223, EC 2.7.8.26). Catalysed by adenosylcobinamide-GDP ribazoletransferase: cobS (CLB_0862).

Reaction sequence 3 (genes listed for only part of it)
(1) Uroporphyrinogen III => Precorrin 2. Reaction R03194 (cobA_hemD), as in step 1 of reaction sequence 1.
(2) Precorrin 2 => Precorrin 3A. S-Adenosyl-L-methionine + Precorrin 2 <=> S-Adenosyl-L-homocysteine + Precorrin 3A + H+ (R03948, EC 2.1.1.130). Catalysed by precorrin-2/cobalt-factor-2 C20-methyltransferase: cobI.
(3) Precorrin 3A => Precorrin 3B. Reaction R05217. No gene is listed for this step.
(4) Precorrin 3B => Precorrin 4. S-Adenosyl-L-methionine + Precorrin 3B <=> S-Adenosyl-L-homocysteine + Precorrin 4 (R05180, EC 2.1.1.131). Catalysed by precorrin-3B C17-methyltransferase / cobalt-factor III methyltransferase: cobJ.
(5) Precorrin 4 => Precorrin 5. S-Adenosyl-L-methionine + Precorrin 4 <=> S-Adenosyl-L-homocysteine + Precorrin 5 (R05181, EC 2.1.1.133). Catalysed by precorrin-4/cobalt-precorrin-4 C11-methyltransferase: cobM.
(6) Precorrin 5 => Precorrin 6X. Reaction R05219. No gene is listed for this step.
(7) Precorrin 6X => Precorrin 6Y. Precorrin 6Y + NADP+ <=> Precorrin 6X + NADPH + H+ (R05150, EC 1.3.1.54). Catalysed by precorrin-6A/cobalt-precorrin-6A reductase: cobK.
(8) Precorrin 6Y => Precorrin 8X. Reaction R05149. No gene is listed for this step.
(9) Precorrin 8X <=> Hydrogenobyrinate (R05177, EC 5.4.99.61). Catalysed by precorrin-8X/cobalt-precorrin-8 methylmutase: cobH.
(10) Hydrogenobyrinate => Hydrogenobyrinate a,c diamide. Hydrogenobyrinate + 2 L-Glutamine + 2 ATP + 2 H2O <=> Hydrogenobyrinate a,c diamide + 2 Orthophosphate + 2 L-Glutamate + 2 ADP (R05224, EC 6.3.5.9). Catalysed by cobyrinic acid a,c-diamide synthase: cobB.
(11) Hydrogenobyrinate a,c diamide => Cob(II)yrinate a,c diamide. Reaction R05227. No gene is listed for this step.

Reaction sequence 4 (genes listed for only part of it)
(1) L-Glutamate => L-Glutamyl-tRNA(Glu). tRNA(Glu) + L-Glutamate + ATP <=> L-Glutamyl-tRNA(Glu) + Diphosphate + AMP (R05578, EC 6.1.1.17). Catalysed by glutamyl-tRNA synthetase: gltX (CLB_1134).
(2) L-Glutamyl-tRNA(Glu) => (S)-4-Amino-5-oxopentanoate. Reaction R04109. No gene is listed for this step.
(3) (S)-4-Amino-5-oxopentanoate => 5-Aminolevulinate. Reaction R02272. No gene is listed for this step.
(4) 5-Aminolevulinate => Porphobilinogen. 2 5-Aminolevulinate <=> Porphobilinogen + 2 H2O (R00036, EC 4.2.1.24). Catalysed by porphobilinogen synthase: hemB (CLB_0964).
(5) Porphobilinogen => Hydroxymethylbilane. 4 Porphobilinogen + H2O <=> Hydroxymethylbilane + 4 Ammonia (R00084, EC 2.5.1.61). Catalysed by hydroxymethylbilane synthase: hemC (CLB_0961).
(6) Hydroxymethylbilane => Uroporphyrinogen III. Hydroxymethylbilane <=> Uroporphyrinogen III + H2O (R03165, EC 4.2.1.75). Catalysed by uroporphyrinogen III methyltransferase / synthase: cobA_hemD.
(7) Uroporphyrinogen III => Coproporphyrinogen III. Uroporphyrinogen III <=> Coproporphyrinogen III + 4 CO2 (R03197, EC 4.1.1.37). Catalysed by uroporphyrinogen decarboxylase: CLB_2183.
(8) Coproporphyrinogen III => Protoporphyrinogen IX. Reaction R03220 or R06895. No gene is listed for this step.
(9) Protoporphyrinogen IX => Protoporphyrin. Protoporphyrinogen IX + 3 Quinone <=> Protoporphyrin + 3 Hydroquinone (R09489, EC 1.3.5.3). Catalysed by menaquinone-dependent protoporphyrinogen oxidase: CLB_1062.
(10) Protoporphyrin => Heme. Reaction R00310. No gene is listed for this step.

Further reactions
Cob(I)yrinate a,c diamide => Adenosyl cobyrinate a,c diamide. Cob(I)yrinate a,c diamide + ATP <=> Adenosyl cobyrinate a,c diamide + Triphosphate (R05220, EC 2.5.1.17). Catalysed by cob(I)alamin adenosyltransferase: cobO.
Uroporphyrinogen I => Coproporphyrinogen I. Uroporphyrinogen I <=> Coproporphyrinogen I + 4 CO2 (R04972, EC 4.1.1.37). Catalysed by uroporphyrinogen decarboxylase: CLB_2183.
Cob(I)alamin => Cobamide coenzyme. ATP + Cob(I)alamin <=> Triphosphate + Cobamide coenzyme (R01492, EC 2.5.1.17). Catalysed by cob(I)alamin adenosyltransferase: cobO.
L-Threonine => L-Threonine O-3-phosphate. L-Threonine + ATP <=> L-Threonine O-3-phosphate + ADP (R06531, EC 2.7.1.177). Catalysed by L-threonine kinase: CLB_0995.
L-Threonine O-3-phosphate => D-1-Aminopropan-2-ol O-phosphate. L-Threonine O-3-phosphate <=> D-1-Aminopropan-2-ol O-phosphate + CO2 (R06530, EC 4.1.1.81). Catalysed by threonine-phosphate decarboxylase: CLB_0956.
Cobinamide => Adenosyl cobinamide. ATP + Cobinamide <=> Triphosphate + Adenosyl cobinamide (R07268, EC 2.5.1.17). Catalysed by cob(I)alamin adenosyltransferase: cobO.

Compounds on the reference map, across all species
L-Glutamate; Heme; Glycine; L-Threonine; Cobamide coenzyme; 5-Aminolevulinate; Bilirubin; Biliverdin; Cytochrome c; Cob(II)alamin; Siroheme; Cob(I)alamin; Porphobilinogen; Aquacob(III)alamin; Hydroxymethylbilane; Uroporphyrinogen III; Protoporphyrinogen IX; Hemoglobin; Chlorophyllide; Protoporphyrin; Precorrin 2; Uroporphyrin III; 4,5-Dioxopentanoate; Cyanocobalamin; Protochlorophyllide; L-Glutamyl-tRNA(Glu); Transferrin[Fe(II)]2; Dimethylbenzimidazole; Transferrin[Fe(III)]2; (R)-1-Aminopropan-2-ol; Coproporphyrinogen III; Magnesium protoporphyrin; (S)-4-Amino-5-oxopentanoate; D-1-Aminopropan-2-ol O-phosphate; Magnesium protoporphyrin monomethyl ester; N1-(5-Phospho-alpha-D-ribosyl)-5,6-dimethylbenzimidazole; Chlorophyll a; Chlorophyll b; Uroporphyrinogen I; Uroporphyrin I; Coproporphyrinogen I; Coproporphyrin I; Coproporphyrin III; Precorrin 3A; Cobyrinate; Cobinamide; alpha-Ribazole; Coenzyme F430; Sirohydrochlorin; Apoferritin; Apotransferrin; Oxyhemoglobin; Myoglobin; Cytochrome a; Catalase; Peroxidase; (3Z)-Phycocyanobilin; Bilirubin beta-diglucuronide; L-Urobilinogen; I-Urobilinogen; D-Urobilinogen; L-Urobilin; Urobilin; D-Urobilin; Pheophytin a; Bacteriopheophytin; (3Z)-Phycoerythrobilin; (3Z)-Phytochromobilin; Precorrin 6Y; Precorrin 6X; Hydrogenobyrinate; Precorrin 3B; Precorrin 4; Precorrin 8X; Precorrin 5; Hydrogenobyrinate a,c diamide; Cob(II)yrinate a,c diamide; Cob(I)yrinate a,c diamide; Adenosyl cobyrinate a,c diamide; Adenosyl cobyrinate hexaamide; Adenosyl cobinamide; Adenosyl cobinamide phosphate; Adenosine-GDP-cobinamide; Bacteriochlorophyll a; Bacteriochlorophyll b; Cobalt-sirohydrochlorin; Cobalt-precorrin 3; Cobalt-precorrin 4; Cobalt-precorrin 6; Cobalt-dihydro-precorrin 6; Cobalt-precorrin 8; 15,16-Dihydrobiliverdin; 13(1)-Hydroxy-magnesium-protoporphyrin IX 13-monomethyl ester; 13(1)-Oxo-magnesium-protoporphyrin IX 13-monomethyl ester; Divinylprotochlorophyllide; Divinyl chlorophyllide a; Divinylchlorophyll a; Zn-Bacteriochlorophyll a; L-Threonine O-3-phosphate; Fe2+; Fe3+; Heme A; Heme O; Cobalt-precorrin 5A; Cobalt-precorrin 5B; Cobalt-precorrin 7; 7(1)-Hydroxychlorophyllide a; Chlorophyllide b; Cobalt-factor III; Pheophorbide a; Red chlorophyll catabolite; Pyropheophorbide a; Primary fluorescent chlorophyll catabolite; 7(1)-Hydroxychlorophyll a; 3-Vinylbacteriochlorophyllide a; 3-Hydroxyethylbacteriochlorophyllide a; 3-Hydroxyethylchlorophyllide a; Bacteriochlorophyllide a; Bacteriochlorophyllide b; 8-Ethyl-12-methyl-3-vinylbacteriochlorophyllide d; Bacteriochlorophyllide d; Bacteriochlorophyllide c; Bacteriochlorophyll d; Bacteriochlorophyll c

This pathway is Porphyrin metabolism - Clostridium botulinum A ATCC 19397.
KEGG pathway cba00860
Class: Metabolism > Metabolism of cofactors and vitamins

Modules complete in this genome
Cobalamin biosynthesis, anaerobic, uroporphyrinogen III => sirohydrochlorin => cobyrinate a,c-diamide (M00924)
